# Cardiolipin Biosynthesis CL(18:4(6Z,9Z,12Z,15Z)/14:0/18:4(6Z,9Z,12Z,15Z)/20:5(5Z,8Z,11Z,14Z,17Z)) (SMP0659478)

Organism: Rattus norvegicus
Category: Metabolite Pathway / Metabolic

## Description
Cardiolipin (CL) is an important component of the inner mitochondrial membrane where it constitutes about 20% of the total lipid composition. It is essential for the optimal function of numerous enzymes that are involved in mitochondrial energy metabolism (Wikipedia). Cardiolipin biosynthesis occurs mainly in the mitochondria, but there also exists an alternative synthesis route for CDP-diacylglycerol that takes place in the endoplasmic reticulum. This second route may supplement this pathway. All membrane-localized enzymes are coloured dark green in the image. First, dihydroxyacetone phosphate (or glycerone phosphate) from glycolysis is used by the cytosolic enzyme glycerol-3-phosphate dehydrogenase [NAD(+)] to synthesize sn-glycerol 3-phosphate. Second, the mitochondrial outer membrane enzyme glycerol-3-phosphate acyltransferase esterifies an acyl-group to the sn-1 position of sn-glycerol 3-phosphate to form 1-acyl-sn-glycerol 3-phosphate (lysophosphatidic acid or LPA). Third, the enzyme 1-acyl-sn-glycerol-3-phosphate acyltransferase converts LPA into phosphatidic acid (PA or 1,2-diacyl-sn-glycerol 3-phosphate) by esterifying an acyl-group to the sn-2 position of the glycerol backbone. PA is then transferred to the inner mitochondrial membrane to continue cardiolipin synthesis. Fourth, magnesium-dependent phosphatidate cytidylyltransferase catalyzes the conversion of PA into CDP-diacylglycerol. Fifth, CDP-diacylglycerol--glycerol-3-phosphate 3-phosphatidyltransferase synthesizes phosphatidylglycerophosphate (PGP). Sixth, phosphatidylglycerophosphatase and protein-tyrosine phosphatase dephosphorylates PGP to form phosphatidylglycerol (PG). Last, cardiolipin synthase catalyzes the synthesis of cardiolipin by transferring a phosphatidyl group from a second CDP-diacylglycerol to PG. It requires a divalent metal cation cofactor.

## References
PMID 15057822, PMID 22673903, PMID 15489334, PMID 15632090